2702.96 (emmamglass/bacterialvaginosis_interactions): Carbon fixation in photosynthetic organisms
Organism: Gardnerella vaginalis
3 reactions and 3 genes.
The model file names no subsystems; reactions are grouped by the subsystem or pathway that their identifiers have in BiGG, VMH, KEGG or MetaCyc, so a group may be only a fragment of its pathway.
The model names genes by KEGG entries, such as bado:BBMN23_0806. These are probably homologs, not this organism's own genes.

1. D-fructose-6-phosphate D-erythrose-4-phosphate-lyase (adding phosphate, acetyl-phosphate-forming) (rxn15060_c), EC 4.1.2.22
   6-O-phosphonato-beta-D-fructofuranose + Phosphate => H2O + Acetylphosphate + D-Erythrose4-phosphate  (cytosol)
   Genes: bado:BBMN23_0806

2. Sedoheptulose 1,7-Bisphosphate D-Glyceraldehyde-3-Phosphate-Lyase (rxn31868_c), EC 4.1.2.-, 4.1.2.13
   D-Erythrose4-phosphate + Glycerone-phosphate <=> Sedoheptulose 1,7-bisphosphate  (cytosol)
   Genes: bla:BLA_0119

3. Transketolase, Putative (rxn31366_c), EC 2.2.1.1
   D-fructose-6-phosphate + Glyceraldehyde3-phosphate <=> D-Xylulose5-phosphate + D-Erythrose4-phosphate  (cytosol)
   Genes: sij:SCIP_0664